Spodoptera littoralis pheromone biosynthesis in Phenylobacterium zucineum
Subsystem of Phenylobacterium-zucineum (paromita98/RECONSTRUCTION-OF-GENOME-SCALE-METABOLIC-MODEL), a genome-scale metabolic model of Phenylobacterium zucineum. It holds 35 reactions and 4 genes.

1. 3-Hydroxypropionyl-CoA hydro-lyase (rxn02181_c0), EC 4.2.1.17
   3-Hydroxypropanoyl-CoA ⇌ H2O + Acrylyl-CoA  (cytosol)
   Genes: NC_011144_1_3649514_3651364

2. myristoyl-CoA:acetylCoA C-myristoyltransferase (rxn02804_c0), EC 2.3.1.9, 2.3.1.16
   Acetyl-CoA + Myristoyl-CoA ⇌ CoA + 3-Oxopalmitoyl-CoA  (cytosol)
   Genes: NC_011144_1_3651537_3652730 or NC_011144_1_438649_439815

3. (S)-3-Hydroxyhexadecanoyl-CoA:NAD+ oxidoreductase (rxn03239_c0), EC 1.1.1.35
   NAD + (S)-3-Hydroxyhexadecanoyl-CoA ⇌ H+ + NADH + 3-Oxopalmitoyl-CoA  (cytosol)
   Genes: NC_011144_1_3649523_3651433

4. 3-Hydroxyisopentyl-CoA hydro-lyase (rxn02888_c0), EC 4.2.1.17
   3-Hydroxyisovaleryl-CoA ⇌ H+ + H2O + Dimethylacryloyl-CoA  (cytosol)
   Genes: NC_011144_1_3649514_3651364

5. (S)-3-Hydroxydodecanoyl-CoA hydro-lyase (rxn02911_c0), EC 4.2.1.17
   (S)-3-Hydroxydodecanoyl-CoA ⇌ H2O + (2E)-Dodecenoyl-CoA  (cytosol)
   Genes: NC_011144_1_3649514_3651364

6. (2S,3S)-3-Hydroxy-2-methylbutanoyl-CoA hydro-liase (rxn02934_c0), EC 4.2.1.17
   2-methyl-3-hydroxy-butyryl-CoA ⇌ H2O + Tiglyl-CoA  (cytosol)
   Genes: NC_011144_1_3649514_3651364

7. Enoyl-CoA-hydratase-1 (rxn13450_c0), EC 4.2.1.17
   H+ + H2O + Tiglyl-CoA ⇌ 3-Hydroxy-2-methyl-butyryl-CoA  (cytosol)
   Genes: NC_011144_1_3649514_3651364

8. (S)-3-Hydroxyisobutyryl-CoA hydro-lyase (rxn02949_c0), EC 4.2.1.17
   H2O + Methacrylyl-CoA ⇌ (S)-3-Hydroxyisobutyryl-CoA  (cytosol)
   Genes: NC_011144_1_3649514_3651364

9. (S)-3-Hydroxyhexadecanoyl-CoA hydro-lyase (rxn03240_c0), EC 4.2.1.17
   (S)-3-Hydroxyhexadecanoyl-CoA ⇌ H2O + (2E)-Hexadecenoyl-CoA  (cytosol)
   Genes: NC_011144_1_3649514_3651364

10. (S)-3-Hydroxydodecanoyl-CoA:NAD+ oxidoreductase (rxn03242_c0), EC 1.1.1.35
   NAD + (S)-3-Hydroxydodecanoyl-CoA ⇌ H+ + NADH + 3-Oxododecanoyl-CoA  (cytosol)
   Genes: NC_011144_1_3649523_3651433

11. (S)-Hydroxydecanoyl-CoA:NAD+ oxidoreductase (rxn03244_c0), EC 1.1.1.35
   NAD + (S)-Hydroxydecanoyl-CoA ⇌ H+ + NADH + 3-Oxodecanoyl-CoA  (cytosol)
   Genes: NC_011144_1_3649523_3651433

12. (S)-Hydroxydecanoyl-CoA hydro-lyase (rxn03245_c0), EC 4.2.1.17
   (S)-Hydroxydecanoyl-CoA ⇌ H2O + (2E)-Decenoyl-CoA  (cytosol)
   Genes: NC_011144_1_3649514_3651364

13. (S)-Hydroxyoctanoyl-CoA:NAD+ oxidoreductase (rxn03246_c0), EC 1.1.1.35
   NAD + (S)-Hydroxyoctanoyl-CoA ⇌ H+ + NADH + 3-Oxooctanoyl-CoA  (cytosol)
   Genes: NC_011144_1_3649523_3651433

14. (S)-Hydroxyoctanoyl-CoA hydro-lyase (rxn03247_c0), EC 4.2.1.17
   (S)-Hydroxyoctanoyl-CoA ⇌ H2O + (2E)-Octenoyl-CoA  (cytosol)
   Genes: NC_011144_1_3649514_3651364

15. (S)-Hydroxyhexanoyl-CoA:NAD+ oxidoreductase (rxn03249_c0), EC 1.1.1.35
   NAD + (S)-Hydroxyhexanoyl-CoA ⇌ H+ + NADH + 3-Oxohexanoyl-CoA  (cytosol)
   Genes: NC_011144_1_3649523_3651433

16. (S)-Hydroxyhexanoyl-CoA hydro-lyase (rxn03250_c0), EC 4.2.1.17
   (S)-Hydroxyhexanoyl-CoA ⇌ H2O + (2E)-Hexenoyl-CoA  (cytosol)
   Genes: NC_011144_1_3649514_3651364

17. cis-2-Methyl-5-isopropylhexa-2,5-dienoyl-CoA hydro-lyase (rxn04274_c0), EC 4.2.1.17
   H2O + cis-2-Methyl-5-isopropylhexa-2,5-dienoyl-CoA ⇌ 3-Hydroxy-2,6-dimethyl-5-methylene-heptanoyl-CoA  (cytosol)
   Genes: NC_011144_1_3649514_3651364

18. trans-2-Methyl-5-isopropylhexa-2,5-dienoyl-CoA hydro-lyase (rxn04275_c0), EC 4.2.1.17
   H2O + trans-2-Methyl-5-isopropylhexa-2,5-dienoyl-CoA ⇌ 3-Hydroxy-2,6-dimethyl-5-methylene-heptanoyl-CoA  (cytosol)
   Genes: NC_011144_1_3649514_3651364

19. (3S)-3-hydroxyacyl-CoA hydro-lyase (rxn04751_c0), EC 4.2.1.17
   H2O + 5-Carboxy-2-pentenoyl-CoA ⇌ H+ + (3S)-3-Hydroxyadipyl-CoA  (cytosol)
   Genes: NC_011144_1_3649514_3651364

20. (3S)-3-Hydroxyacyl-CoA:NAD+ oxidoreductase (rxn06037_c0), EC 1.1.1.35
   NAD + (S)-3-Hydroxyacyl-CoA ⇌ H+ + NADH + 3-Oxoacyl-CoA  (cytosol)
   Genes: NC_011144_1_3649523_3651433

21. (3S)-3-Hydroxyacyl-CoA hydro-lyase (rxn06216_c0), EC 4.2.1.17
   (S)-3-Hydroxyacyl-CoA ⇌ H2O + trans-2-Enoyl-CoA  (cytosol)
   Genes: NC_011144_1_3649514_3651364

22. (3R)-3-Hydroxyacyl-CoA hydro-lyase (rxn06347_c0), EC 4.2.1.17
   (R)-3-Hydroxyacyl-CoA ⇌ H2O + cis-2,3-Dehydroacyl-CoA  (cytosol)
   Genes: NC_011144_1_3649514_3651364

23. (S)-3-Hydroxytetradecanoyl-CoA:NAD+ oxidoreductase (rxn06777_c0), EC 1.1.1.35
   H+ + NADH + 3-Oxotetradecanoyl-CoA → NAD + (S)-3-Hydroxytetradecanoyl-CoA  (cytosol)
   Genes: NC_011144_1_3649523_3651433

24. (S)-3-Hydroxytetradecanoyl-CoA hydro-lyase (rxn03241_c0), EC 4.2.1.17
   (S)-3-Hydroxytetradecanoyl-CoA ⇌ H2O + (2E)-Tetradecenoyl-CoA  (cytosol)
   Genes: NC_011144_1_3649514_3651364

25. rxn07679 (rxn07679_c0), EC 4.2.1.17
   3-Hydroxy-OPC8-CoA ⇌ H2O + trans-2-Enoyl-OPC8-CoA  (cytosol)
   Genes: NC_011144_1_3649514_3651364

26. rxn07680 (rxn07680_c0), EC 1.1.1.35
   NAD + 3-Hydroxy-OPC8-CoA ⇌ H+ + NADH + 3-Oxo-OPC8-CoA  (cytosol)
   Genes: NC_011144_1_3649523_3651433

27. rxn07683 (rxn07683_c0), EC 4.2.1.17
   3-Hydroxy-OPC6-CoA ⇌ H2O + trans-2-Enoyl-OPC6-CoA  (cytosol)
   Genes: NC_011144_1_3649514_3651364

28. rxn07684 (rxn07684_c0), EC 1.1.1.35
   NAD + 3-Hydroxy-OPC6-CoA ⇌ H+ + NADH + 3-Oxo-OPC6-CoA  (cytosol)
   Genes: NC_011144_1_3649523_3651433

29. rxn07687 (rxn07687_c0), EC 4.2.1.17
   3-Hydroxy-OPC4-CoA ⇌ H2O + trans-2-Enoyl-OPC4-CoA  (cytosol)
   Genes: NC_011144_1_3649514_3651364

30. rxn07688 (rxn07688_c0), EC 1.1.1.35
   NAD + 3-Hydroxy-OPC4-CoA ⇌ H+ + NADH + 3-Oxo-OPC4-CoA  (cytosol)
   Genes: NC_011144_1_3649523_3651433

31. rxn07726 (rxn07726_c0), EC 1.1.1.35, 1.1.1.211
   NAD + (6Z,9Z,12Z,15Z,18Z,21Z)-3-Hydroxytetracosahexa-6,9,12,15,18,21- enoyl-CoA ⇌ H+ + NADH + (6Z,9Z,12Z,15Z,18Z,21Z)-3-Oxotetracosahexa-6,9,12,15,18,21-enoyl-CoA  (cytosol)
   Genes: NC_011144_1_3649514_3651364

32. rxn07742 (rxn07742_c0), EC 1.1.1.35, 1.1.1.211
   NAD + (6Z,9Z,12Z,15Z,18Z)-3-Hydroxytetracosapenta-6,9,12,15,18-enoyl-CoA ⇌ H+ + NADH + (6Z,9Z,12Z,15Z,18Z)-3-Oxotetracosapenta-6,9,12,15,18-enoyl-CoA  (cytosol)
   Genes: NC_011144_1_3649514_3651364

33. 3-hydroxy-5-methylhex-4-enoyl-CoA hydro-lyase (rxn07882_c0), EC 4.2.1.17
   H2O + (2E)-5-Methylhexa-2,4-dienoyl-CoA ⇌ 3-Hydroxy-5-methylhex-4-enoyl-CoA  (cytosol)
   Genes: NC_011144_1_3649514_3651364

34. 3-hydroxyacyl-CoA dehydratase (3-hydroxyoctadecanoyl-CoA) (rxn08413_c0), EC 4.2.1.17
   (S)-3-Hydroxyoctadecanoyl-CoA ⇌ H2O + (2E)-Octadecenoyl-CoA  (cytosol)
   Genes: NC_011144_1_3649514_3651364

35. Enoyl-CoA hydratase (rxn11152_c0), EC 4.2.1.17
   H+ + H2O + Methacrylyl-CoA ⇌ 3-Hydroxyisobutyryl-CoA  (cytosol)
   Genes: NC_011144_1_3649514_3651364